# De Novo Triacylglycerol Biosynthesis TG(i-22:0/i-22:0/i-22:0) (SMP0042419, PW043323)

Organism: Homo sapiens
Category: Metabolic

## Description
A triglyceride (TG, triacylglycerol, TAG, or triacylglyceride) is an ester derived from glycerol and three fatty acids. Triglycerides are the main constituents of body fat in humans and other animals, as well as vegetable fat. They are also present in the blood to enable the bidirectional transference of adipose fat and blood glucose from the liver, and are a major component of human skin oils. (Wikipedia) De novo biosynthesis of triglycerides is also known as the phosphatidic acid pathway, and it is mainly associated with the liver and adipose tissue. All membrane-localized enzymes are coloured dark green in the image. First, dihydroxyacetone phosphate (or glycerone phosphate) from glycolysis is used by the cytosolic enzyme glycerol-3-phosphate dehydrogenase [NAD(+)] to synthesize sn-glycerol 3-phosphate. Second, the mitochondrial outer membrane enzyme glycerol-3-phosphate acyltransferase esterifies an acyl-group to the sn-1 position of sn-glycerol 3-phosphate to form 1-acyl-sn-glycerol 3-phosphate (lysophosphatidic acid or LPA). The next three steps are localized to the endoplasmic reticulum membrane. The enzyme 1-acyl-sn-glycerol-3-phosphate acyltransferase converts LPA into phosphatidic acid (1,2-diacyl-sn-glycerol 3-phosphate) by esterifying an acyl-group to the sn-2 position of the glycerol backbone. Next, magnesium-dependent phosphatidate phosphatase catalyzes the conversion of phosphatidic acid into diacylglycerol. Last, the enzyme diacylglycerol O-acyltransferase synthesizes triacylglycerol from diacylglycerol and a fatty acyl-CoA.

## Reactions and transport
1. NADH + Dihydroxyacetone phosphate + Hydrogen Ion => NAD + Glycerol 3-phosphate; enzyme: Glycerol-3-phosphate dehydrogenase [NAD(+)], cytoplasmic (GPD1)
2. Isodocosanoyl-CoA + Glycerol 3-phosphate => Coenzyme A + LPA(i-22:0/0:0); enzyme: Glycerol-3-phosphate acyltransferase 1, mitochondrial (GPAM)
3. LPA(i-22:0/0:0) + Isodocosanoyl-CoA => Coenzyme A + PA(i-22:0/i-22:0); enzyme: 1-acyl-sn-glycerol-3-phosphate acyltransferase alpha (AGPAT1)
4. Water + PA(i-22:0/i-22:0) => DG(i-22:0/i-22:0/0:0) + Phosphate; enzyme: Phosphatidate phosphatase LPIN1 (LPIN1)
5. DG(i-22:0/i-22:0/0:0) + Isodocosanoyl-CoA => Coenzyme A + TG(i-22:0/i-22:0/i-22:0); enzyme: Diacylglycerol O-acyltransferase 1 (DGAT1)

## Linked pathways
Glycolysis via Dihydroxyacetone phosphate

## Proteins
Glycerol-3-phosphate acyltransferase 1, mitochondrial (GPAM, Q9HCL2); Glycerol-3-phosphate dehydrogenase [NAD(+)], cytoplasmic (GPD1, P21695); 1-acyl-sn-glycerol-3-phosphate acyltransferase alpha (AGPAT1, Q99943); Diacylglycerol O-acyltransferase 1 (DGAT1, O75907); Phosphatidate phosphatase LPIN1 (LPIN1, Q14693)

## Metabolites
Coenzyme A; DG(i-22:0/i-22:0/0:0); Dihydroxyacetone phosphate; Glycerol 3-phosphate; Hydrogen Ion; Isodocosanoyl-CoA; LPA(i-22:0/0:0); NAD; NADH; PA(i-22:0/i-22:0); Phosphate; TG(i-22:0/i-22:0/i-22:0); Water

## References
PMID 18238778, PMID 21873652, PMID 16214399, PMID 8944226, PMID 24549054, PMID 7772607, PMID 14702039, PMID 17974005